tRNA metabolism in Saccharomyces cerevisiae S288C
Subsystem of The Consensus Genome-Scale Metabolic Model of Yeast (vttresearch/Comp2GPR), a genome-scale metabolic model of Saccharomyces cerevisiae S288C. It holds 40 reactions and 40 genes.

- ATP + L-arginine + tRNA(Arg) -> AMP + Arg-tRNA(Arg) + diphosphate in the mitochondrion. arginyl-tRNA synthetase (EC 6.1.1.19), encoded by YDR341C or MSR1.
- ATP + L-asparagine + tRNA(Asn) -> AMP + Asn-tRNA(Asn) + diphosphate in the cytoplasm. Asparaginyl-tRNA synthetase (EC 6.1.1.22), encoded by DED81. PMID 9605503.
- ATP + L-asparagine + tRNA(Asn) -> AMP + Asn-tRNA(Asn) + diphosphate in the mitochondrion. asparaginyl-tRNA synthetase, miotchondrial (EC 6.1.1.22), encoded by SLM5. PMID 9605503.
- ATP + L-aspartate + tRNA(Asp) -> AMP + Asp-tRNA(Asp) + diphosphate in the cytoplasm. Aspartyl-tRNA synthetase (EC 6.1.1.12), encoded by DPS1. PMID 3902099.
- ATP + L-aspartate + tRNA(Asp) -> AMP + Asp-tRNA(Asp) + diphosphate in the mitochondrion. Aspartyl-tRNA synthetase (EC 6.1.1.12), encoded by MSD1. PMID 2668951.
- ATP + L-cysteine + tRNA(Cys) -> AMP + Cys-tRNA(Cys) + diphosphate in the cytoplasm. cysteinyl-tRNA synthetase (EC 6.1.1.16), encoded by CRS1. PMID 9523015.
- ATP + L-glutamine + tRNA(Gln) -> AMP + diphosphate + Gln-tRNA(Gln) in the cytoplasm. glutaminyl-tRNA synthetase (EC 6.1.1.18), encoded by GLN4. PMID 2991203.
- ATP + L-glutamate + tRNA(Glu) -> AMP + diphosphate + Glu-tRNA(Glu) in the cytoplasm. glutamyl-tRNA synthetase (EC 6.1.1.17), encoded by GUS1.
- ATP + L-histidine + tRNA(His) -> AMP + diphosphate + His-tRNA(His) in the cytoplasm. histidyl-tRNA synthetase (EC 6.1.1.21), encoded by HTS1. PMID 1459448.
- ATP + L-histidine + tRNA(His) -> AMP + diphosphate + His-tRNA(His) in the mitochondrion. histidyl-tRNA synthetase (EC 6.1.1.21), encoded by HTS1. PMID 1459448.
- ATP + L-isoleucine + tRNA(Ile) -> AMP + diphosphate + Ile-tRNA(Ile) in the cytoplasm. isoleucyl-tRNA synthetase (EC 6.1.1.5), encoded by ILS1. PMID 7619074.
- ATP + L-isoleucine + tRNA(Ile) -> AMP + diphosphate + Ile-tRNA(Ile) in the mitochondrion. isoleucyl-tRNA synthetase (EC 6.1.1.5), encoded by ISM1. PMID 7607232.
- ATP + L-leucine + tRNA(Leu) -> AMP + diphosphate + Leu-tRNA(Leu) in the cytoplasm. leucyl-tRNA synthetase (EC 6.1.1.4), encoded by CDC60. PMID 9742237.
- ATP + L-leucine + tRNA(Leu) -> AMP + diphosphate + Leu-tRNA(Leu) in the mitochondrion. leucyl-tRNA synthetase (EC 6.1.1.4), encoded by NAM2. PMID 1990003.
- ATP + L-lysine + tRNA(Lys) -> AMP + diphosphate + Lys-tRNA(Lys) in the cytoplasm. lysyl-tRNA synthetase (EC 6.1.1.6), encoded by MSK1 or KRS1. PMID 2903861.
- ATP + L-lysine + tRNA(Lys) -> AMP + diphosphate + Lys-tRNA(Lys) in the mitochondrion. lysyl-tRNA synthetase (EC 6.1.1.6), encoded by MSK1. PMID 2016746.
- ATP + L-methionine + tRNA(Met) -> AMP + diphosphate + Met-tRNA(Met) in the cytoplasm. methionyl-tRNA synthetase (EC 6.1.1.10), encoded by MES1. PMID 6304034.
- ATP + L-methionine + tRNA(Met) -> AMP + diphosphate + Met-tRNA(Met) in the mitochondrion. methionyl-tRNA synthetase (EC 6.1.1.10), encoded by MSM1. PMID 2645139.
- 10-formyl-THF + Met-tRNA(Met) -> fMet-tRNA(fMet) + H+ + THF in the mitochondrion. methionyl-tRNA formyltransferase (EC 2.1.2.9), encoded by FMT1. alternative MetaNetX ID MNXR124973 (PR #220)
- ATP + L-phenylalanine + tRNA(Phe) -> AMP + diphosphate + Phe-tRNA(Phe) in the cytoplasm. phenylalanyl-tRNA synthetase (EC 6.1.1.20), encoded by (FRS2 and FRS1) or MSF1. PMID 3049607.
- ATP + L-phenylalanine + tRNA(Phe) -> AMP + diphosphate + Phe-tRNA(Phe) in the mitochondrion. phenylalanyl-tRNA synthetase (EC 6.1.1.20), encoded by MSF1. PMID 3029120.
- ATP + L-proline + tRNA(Pro) -> AMP + diphosphate + Pro-tRNA(Pro) in the cytoplasm. prolyl-tRNA synthetase (EC 6.1.1.15), encoded by YHR020W. model.S(601,719) curated (PR #222)
- ATP + L-serine + tRNA(Ser) -> AMP + diphosphate + Ser-tRNA(Ser) in the cytoplasm. seryl-tRNA synthetase (EC 6.1.1.11), encoded by SES1 or DIA4. PMID 3031581.
- ATP + L-threonine + tRNA(Thr) -> AMP + diphosphate + Thr-tRNA(Thr) in the cytoplasm. threonyl-tRNA synthetase (EC 6.1.1.3), encoded by THS1. PMID 2995918.
- ATP + L-threonine + tRNA(Thr) -> AMP + diphosphate + Thr-tRNA(Thr) in the mitochondrion. threonyl-tRNA synthetase (EC 6.1.1.3), encoded by THS1 or MST1. PMID 2999113.
- ATP + L-tryptophan + tRNA(Trp) -> AMP + diphosphate + Trp-tRNA(Trp) in the cytoplasm. tryptophanyl-tRNA synthetase (EC 6.1.1.2), encoded by WRS1. PMID 9046085.
- ATP + L-tryptophan + tRNA(Trp) -> AMP + diphosphate + Trp-tRNA(Trp) in the mitochondrion. tryptophanyl-tRNA synthetase (EC 6.1.1.2), encoded by MSW1. PMID 2999114.
- ATP + L-tyrosine + tRNA(Tyr) -> AMP + diphosphate + Tyr-tRNA(Tyr) in the mitochondrion. tyrosyl-tRNA synthetase (EC 6.1.1.1), encoded by MSY1. PMID 3315228.
- ATP + L-valine + tRNA(Val) -> AMP + diphosphate + Val-tRNA(Val) in the cytoplasm. valyl-tRNA synthetase (EC 6.1.1.9), encoded by VAS1. PMID 3294828.
- ATP + L-valine + tRNA(Val) -> AMP + diphosphate + Val-tRNA(Val) in the mitochondrion. valyl-tRNA synthetase (EC 6.1.1.9), encoded by VAS1. PMID 3294828.
- ATP + H2O + L-glutamyl-tRNA(Gln) + L-glutamine -> ADP + H+ + L-glutamate + phosphate + Gln-tRNA(Gln) in the mitochondrion. Glutamyl-tRNA(Gln) amidotransferase subunit B, mitochondrial (Glu-AdT subunit B) (EC 6.3.5.-) (Cytochrome c oxidase assembly factor PET112), encoded by (GTF1 and PET112) or HER2. added after new annotation (PR #142) | model.S(606,3523) curated (PR #222)
- ATP + L-glutamate + tRNA(Glu) -> AMP + diphosphate + Glu-tRNA(Glu) in the mitochondrion. glutamyl-tRNA synthetase (EC 6.1.1.17), encoded by GUS1 or MSE1. PMID 7607232.
- ATP + L-proline + tRNA(Pro) -> AMP + diphosphate + Pro-tRNA(Pro) in the mitochondrion. L-proline:tRNA(Pro) ligase (AMP-forming) (EC 6.1.1.15), encoded by AIM10. added after new annotation (PR #142)
- H2O + Glycyl-tRNA(Ala) <-> H+ + L-glycine + tRNA(Ala) in the cytoplasm. D-aminoacyl-tRNA deacylase (DTD) (EC 3.1.1.96) (D-tyrosyl-tRNA(Tyr) deacylase) (Gly-tRNA(Ala) deacylase) (EC 3.1.1.-), no gene assigned. added after new annotation (PR #142) | model.S(601,3584) curated (PR #222)
- ATP + L-glycine + tRNA(Gly) -> AMP + diphosphate + Gly-tRNA(Gly) in the cytoplasm. glycyl-tRNA synthetase (EC 6.1.1.14), encoded by GRS2 or GRS1. PMID 10874035.
- ATP + L-alanine + tRNA(Ala) -> Ala-tRNA(Ala) + AMP + diphosphate in the cytoplasm. alanyl-tRNA synthetase (EC 6.1.1.7), encoded by ALA1. PMID 7761427.
- H2O + D-tyrosyl-tRNA(Tyr) <-> H+ + tRNA(Tyr) + D-tyrosine in the cytoplasm. D-aminoacyl-tRNA deacylase (DTD) (EC 3.1.1.96) (D-tyrosyl-tRNA(Tyr) deacylase) (Gly-tRNA(Ala) deacylase) (EC 3.1.1.-), no gene assigned. added after new annotation (PR #142)
- ATP + L-tyrosine + tRNA(Tyr) -> AMP + diphosphate + Tyr-tRNA(Tyr) in the cytoplasm. tyrosyl-tRNA synthetase (EC 6.1.1.1), encoded by TYS1 or MSY1. PMID 8509419.
- ATP + L-arginine + tRNA(Arg) -> AMP + Arg-tRNA(Arg) + diphosphate in the cytoplasm. arginyl-tRNA synthetase (EC 6.1.1.19), encoded by YDR341C.
- Arg-tRNA(Arg) + generic protein <-> H+ + tRNA(Arg) + L-Arginyl-protein in the cytoplasm. L-arginyl-tRNA(Arg):protein arginyltransferase (EC 2.3.2.8), no gene assigned. added after new annotation (PR #142)

Genes: ALA1, YDR341C, MSR1, DED81, SLM5, DPS1, MSD1, CRS1, GLN4, GUS1, MSE1, GRS2, GRS1, HTS1, ILS1, ISM1, CDC60, NAM2, MSK1, KRS1, FMT1, MES1, MSM1, FRS2, FRS1, MSF1, YHR020W, SES1, DIA4, THS1, MST1, WRS1, MSW1, TYS1, MSY1, VAS1, GTF1, PET112, HER2, AIM10